Galactose metabolism in an organism or community that the file does not name
Subsystem of SRR9220606.asm1 (Gibbons-Lab/2021_microbiome_course_data), a genome-scale metabolic model of an organism or community that the file does not name. It holds 5 reactions and 5 genes.
The model file names no subsystems; reactions are grouped by the subsystem or pathway that their identifiers have in BiGG, VMH, KEGG or MetaCyc, so a group may be only a fragment of its pathway.

1. CT6PT
   CTP + D-Tagatose 6-phosphate => CDP + H+ + D-Tagatose 1,6-biphosphate  (cytosol)
   Genes: k141_247_40

2. Aldose 1-epimerase (galactose), EC 5.1.3.3
   Beta D-Galactose => D-Galactose  (cytosol)
   Genes: k141_12_27

3. Galactose 1 phosphate uridylyltransferase, EC 2.7.7.10, 2.7.7.64
   Alpha-D-Galactose 1-phosphate + H+ + UTP <=> Diphosphate + UDPgalactose  (cytosol)
   Genes: k141_12_25

4. IT6PT
   ITP + D-Tagatose 6-phosphate => H+ + IDP + D-Tagatose 1,6-biphosphate  (cytosol)
   Genes: k141_949_94 or k141_949_96

5. UT6PT
   D-Tagatose 6-phosphate + UTP => H+ + D-Tagatose 1,6-biphosphate + UDP  (cytosol)
   Genes: k141_247_40

Genes: k141_247_40, k141_12_27, k141_12_25, k141_949_94, k141_949_96